Phenylalanine, tyrosine and tryptophan biosynthesis in Bacteroidales bacterium CF
Subsystem of 1400053.0 (lanl/friendlyNets), a genome-scale metabolic model of Bacteroidales bacterium CF. It holds 11 reactions and 10 genes.
The model file names no subsystems; reactions are grouped by the subsystem or pathway that their identifiers have in BiGG, VMH, KEGG or MetaCyc, so a group may be only a fragment of its pathway.

1. ATP:shikimate 3-phosphotransferase, EC 2.7.1.71
   Shikimate + ATP → 3-phosphoshikimate + ADP + H+  (cytosol)
   Genes: AGY54149.1

2. Phosphoenolpyruvate:3-phosphoshikimate 5-O-(1-carboxyvinyl)-transferase, EC 2.5.1.19
   Phosphoenolpyruvate + 3-phosphoshikimate ⇌ Phosphate + 5-O--1-Carboxyvinyl-3-phosphoshikimate  (cytosol)
   Genes: AGY54650.1

3. 5-O-(1-Carboxyvinyl)-3-phosphoshikimate phosphate-lyase (chorismate-forming), EC 4.2.3.5
   5-O--1-Carboxyvinyl-3-phosphoshikimate → Phosphate + Chorismate  (cytosol)
   Genes: AGY54651.1

4. Chorismate pyruvatemutase, EC 5.4.99.5
   Chorismate → Prephenate  (cytosol)
   Genes: AGY53283.1 or AGY53280.1 or AGY52938.1

5. Prephenate:NAD+ oxidoreductase(decarboxylating), EC 1.3.1.12
   Prephenate + NAD → p-hydroxyphenylpyruvate + NADH + CO2  (cytosol)
   Genes: AGY53281.1

6. Prephenate:NADP+ oxidoreductase(decarboxylating), EC 1.3.1.13
   NADP + Prephenate → NADPH + CO2 + p-hydroxyphenylpyruvate  (cytosol)
   Genes: AGY53281.1

7. prephenate hydro-lyase (decarboxylating; phenylpyruvate-forming), EC 4.2.1.51, 4.2.1.91
   H+ + Prephenate → Phenylpyruvate + H2O + CO2  (cytosol)
   Genes: AGY53280.1 or AGY52938.1 or AGY53283.1

8. Shikimate:NADP+ 3-oxidoreductase, EC 1.1.1.25, 1.1.1.282
   NADP + Shikimate ⇌ 3-Dehydroshikimate + NADPH + H+  (cytosol)
   Genes: AGY54154.1

9. Phosphoenolpyruvate:D-erythrose-4-phosphate C-(1-carboxyvinyl)transferase (phosphate hydrolysing, 2-carboxy-2-oxoethyl-forming), EC 2.5.1.54, 4.1.2.15
   H2O + Phosphoenolpyruvate + D-Erythrose4-phosphate → Phosphate + DAHP  (cytosol)
   Genes: AGY53280.1 or AGY52938.1

10. 2-Dehydro-3-deoxy-D-arabino-heptonate 7-phosphate phosphate-lyase (cyclyzing), EC 4.2.3.4
   DAHP → 5-Dehydroquinate + Phosphate  (cytosol)
   Genes: AGY54649.1

11. 3-Dehydroquinate hydro-lyase, EC 4.2.1.10
   5-Dehydroquinate → H2O + 3-Dehydroshikimate  (cytosol)
   Genes: AGY53279.1